Butanoate metabolism in Alcaligenes faecalis subsp. faecalis NCIB 8687
Subsystem of AGORA 1.03 Alcaligenes faecalis subsp. faecalis NCIB 8687, a genome-scale metabolic model of Alcaligenes faecalis subsp. faecalis NCIB 8687. It holds 13 reactions and 13 genes.

1. (R)-3-Hydroxybutanoate:NAD+ oxidoreductase (BDH), EC 1.1.1.30
   (R)-3-hydroxybutyrate + Nicotinamide adenine dinucleotide <=> acetoacetate + proton + Nicotinamide adenine dinucleotide - reduced  (cytosol)
   Genes: g.24921.CDS.1420

2. glutaryl-CoA dehydrogenase (GLUTCOADH2)
   Flavin adenine dinucleotide oxidized + glutaryl-CoA(5-) + proton => crotonoyl-CoA(4-) + carbon dioxide + Flavin adenine dinucleotide reduced  (cytosol)
   Genes: g.24921.CDS.2660

3. acyl-CoA dehydrogenase (butanoyl-CoA) (ACOAD1i)
   crotonoyl-CoA(4-) + proton + Nicotinamide adenine dinucleotide - reduced => Butanoyl-CoA + Nicotinamide adenine dinucleotide  (cytosol)
   Genes: g.24921.CDS.277 or g.24921.CDS.2558 or g.24921.CDS.2905

4. acyl-CoA dehydrogenase (butanoyl-CoA) (ACOAD1fi)
   Butanoyl-CoA + Flavin adenine dinucleotide oxidized => crotonoyl-CoA(4-) + Flavin adenine dinucleotide reduced  (cytosol)
   Genes: g.24921.CDS.598

5. Conversion of crotonoyl-CoA to butyryl-CoA by Bcd-Etf complex (BTCOADH)
   crotonoyl-CoA(4-) + Oxidized ferredoxin + 2 proton + 2 Nicotinamide adenine dinucleotide - reduced <=> Butanoyl-CoA + Reduced ferredoxin + 2 Nicotinamide adenine dinucleotide  (cytosol)

6. Butyryl-CoA:acetate CoA-transferase (BTCOAACCOAT)
   acetate + Butanoyl-CoA => Acetyl-CoA + butyrate  (cytosol)

7. Ferredoxin:NAD oxidoreductase, generating a proton motive force (FDNADOX_H)
   Reduced ferredoxin [cytosol] + Nicotinamide adenine dinucleotide [cytosol] <=> Oxidized ferredoxin [cytosol] + proton [extracellular space] + Nicotinamide adenine dinucleotide - reduced [cytosol]

8. Hydroxymethylglutaryl-CoA lyase (HMGL), EC 4.1.3.4
   Hydroxymethylglutaryl-CoA => acetoacetate + Acetyl-CoA  (cytosol)
   Genes: g.24921.CDS.2959 or g.24921.CDS.574

9. malate decarboxylating oxidoreductase (decarboxylating) (MALDDH), EC 1.1.1.83
   D-Malate + Nicotinamide adenine dinucleotide => carbon dioxide + Nicotinamide adenine dinucleotide - reduced + pyruvate  (cytosol)
   Genes: (g.24921.CDS.2935) and (g.24921.CDS.2935)

10. acetoacetyl-CoA reductase reversible (PHPB2i)
   Acetoacetyl-CoA + proton + Nicotinamide adenine dinucleotide phosphate - reduced => (S)-3-hydroxybutanoyl-CoA(4-) + Nicotinamide adenine dinucleotide phosphate  (cytosol)
   Genes: ((g.24921.CDS.1989)) or ((g.24921.CDS.1989))

11. (S)-3-Hydroxybutanoyl-coa[c] 3-epimerase (3HBCOAE)
   (S)-3-hydroxybutanoyl-CoA(4-) <=> (R)-3-hydroxybutanoyl-CoA(4-)  (cytosol)
   Genes: ((g.24921.CDS.1938)) or ((g.24921.CDS.1938))

12. succinate-semialdehyde dehydrogenase (NAD), reversible (SSALxr)
   Water + Nicotinamide adenine dinucleotide + Succinic semialdehyde <=> 2 proton + Nicotinamide adenine dinucleotide - reduced + Succinate  (cytosol)
   Genes: g.24921.CDS.2159

13. succinate-semialdehyde dehydrogenase (NADP), reversible (SSALyr)
   Water + Nicotinamide adenine dinucleotide phosphate + Succinic semialdehyde <=> 2 proton + Nicotinamide adenine dinucleotide phosphate - reduced + Succinate  (cytosol)
   Genes: ((g.24921.CDS.1942)) or ((g.24921.CDS.2159))

Genes: g.24921.CDS.1938, g.24921.CDS.598, g.24921.CDS.277, g.24921.CDS.2558, g.24921.CDS.2905, g.24921.CDS.1420, g.24921.CDS.2660, g.24921.CDS.2959, g.24921.CDS.574, g.24921.CDS.2935, g.24921.CDS.1989, g.24921.CDS.2159, g.24921.CDS.1942